C_beijerinckii_13821 (DriesClose/Validation-PaRMMoSaHN): UDP-alpha-D-galactose biosynthesis
Organism: an organism or community that the file does not name
3 reactions and 3 genes.

1. UDPglucose 4-epimerase (rxn00214_c0), EC 5.1.3.2
   UDP-glucose ⇌ UDP-galactose  (cytosol)
   Genes: EGBHEG_07370 or EGBHEG_09190

2. UDP-N-acetyl-D-glucosamine 4-epimerase (rxn00295_c0), EC 5.1.3.2
   UDP-N-acetylglucosamine ⇌ UDP-N-acetyl-D-galactosamine  (cytosol)
   Genes: EGBHEG_07370 or EGBHEG_09190 or EGBHEG_19010

3. dTDPglucose 4-epimerase (rxn02138_c0), EC 5.1.3.2
   dTDPglucose ⇌ dTDP-galactose  (cytosol)
   Genes: EGBHEG_07370 or EGBHEG_09190